Terpenoid backbone biosynthesis in Asaia bogorensis NBRC 16594
Subsystem of KBase model GCF_001547995.1, a genome-scale metabolic model of Asaia bogorensis NBRC 16594. It holds 12 reactions and 6 genes.
The model file names no subsystems; reactions are grouped by the subsystem or pathway that their identifiers have in BiGG, VMH, KEGG or MetaCyc, so a group may be only a fragment of its pathway.

1. dimethyallyl diphosphate:NADP+ oxidoreductase (rxn04996_c0), EC 1.17.1.2
   NADPH + H+ + 1-Hydroxy-2-methyl-2-butenyl 4-diphosphate → H2O + NADP + DMAPP  (cytosol)
   Genes: ispH

2. Dimethylallyl-diphosphate:isopentenyl-diphosphate (rxn01213_c0), EC 2.5.1.1
   Isopentenyldiphosphate + DMAPP → PPi + H+ + Geranyldiphosphate  (cytosol)
   Genes: Asbog_RS08065

3. Geranyl-diphosphate:isopentenyl-diphosphate geranyltrans-transferase (rxn01466_c0), EC 2.5.1.10
   Isopentenyldiphosphate + Geranyldiphosphate → PPi + H+ + Farnesyldiphosphate  (cytosol)
   Genes: Asbog_RS08065

4. Undecaprenyl diphosphate synthase (rxn09345_c0), EC 2.5.1.31
   8 Isopentenyldiphosphate + Farnesyldiphosphate ⇌ 8 PPi + 8 H+ + Bactoprenyl diphosphate  (cytosol)
   Genes: uppS

5. (2E,6E)-farnesyl-diphosphate:isopentenyl-diphosphate farnesyltranstransferase (adding 3 isopentenyl units) (rxn13477_c0), EC 2.5.1.83
   3 Isopentenyldiphosphate + Farnesyldiphosphate → 3 PPi + 3 H+ + all-trans-Hexaprenyl diphosphate  (cytosol)

6. 1-Deoxy-D-xylulose-5-phosphate isomeroreductase (rxn03958_c0), EC 1.1.1.267
   NADP + 2-C-methyl-D-erythritol4-phosphate ⇌ NADPH + H+ + 1-deoxy-D-xylulose5-phosphate  (cytosol)
   Genes: dxr

7. 1-hydroxy-2-methyl-2-(E)-butenyl 4-diphosphate reductase (dmpp) (rxn08352_c0), EC 1.17.1.2
   NADH + H+ + 1-Hydroxy-2-methyl-2-butenyl 4-diphosphate → H2O + NAD + DMAPP  (cytosol)
   Genes: ispH

8. isopentenyl-diphosphate:NAD+ oxidoreductase (rxn08756_c0), EC 1.17.1.2
   NADH + H+ + 1-Hydroxy-2-methyl-2-butenyl 4-diphosphate → H2O + NAD + Isopentenyldiphosphate  (cytosol)
   Genes: ispH

9. CTP: 2-C-Methyl-D-erythritol 4-phosphate cytidylyltransferase (rxn03907_c0), EC 2.7.7.60
   CTP + 2-C-methyl-D-erythritol4-phosphate ⇌ PPi + 4--cytidine5-diphospho-2-C-methyl-D-erythritol  (cytosol)
   Genes: Asbog_RS09735

10. ATP:4-(Cytidine 5'-diphospho)-2-C-methyl-D-erythritol 2-phosphotransferase (rxn03908_c0), EC 2.7.1.148
   ATP + 4--cytidine5-diphospho-2-C-methyl-D-erythritol ⇌ ADP + H+ + 2-phospho-4--cytidine5-diphospho-2-C-methyl-D-erythritol  (cytosol)
   Genes: Asbog_RS01085

11. 2-Phospho-4-(cytidine 5'-diphospho)-2-C-methyl-D-erythritol CMP-lyase (cyclizing) (rxn03910_c0), EC 4.6.1.12
   2-phospho-4--cytidine5-diphospho-2-C-methyl-D-erythritol ⇌ CMP + 2-C-methyl-D-erythritol2-4-cyclodiphosphate  (cytosol)
   Genes: Asbog_RS09735

12. isopentenyl-diphosphate:NAD(P)+ oxidoreductase (rxn04113_c0), EC 1.17.1.2
   NADPH + H+ + 1-Hydroxy-2-methyl-2-butenyl 4-diphosphate → H2O + NADP + Isopentenyldiphosphate  (cytosol)
   Genes: ispH

Genes: ispH, dxr, Asbog_RS09735, Asbog_RS01085, Asbog_RS08065, uppS